One subsystem of model_ppu5 (SystemsBioinformatics/pub-data), a genome-scale metabolic model of Pseudomonas putida KT2440: 4 reactions and 9 genes.

1. R01361 ((R)-3-Hydroxybutanoate+NAD+<=>Acetoacetate+NADH+H+)
   (R)-3-Hydroxybutanoate + NAD+ <=> Acetoacetate + NADH + H+  (C 00001)
   Genes: PP_3073 or PP_2784

2. R01360 ((S)-3-Hydroxy-3-methylglutaryl-CoA<=>Acetyl-CoA+Acetoacetate)
   (S)-3-Hydroxy-3-methylglutaryl-CoA <=> Acetoacetate + Acetyl-CoA  (C 00001)
   Genes: PP_3394 or PP_3540

3. R00238 (2Acetyl-CoA<=>CoA+Acetoacetyl-CoA)
   2 Acetyl-CoA <=> CoA + Acetoacetyl-CoA  (C 00001)
   Genes: PP_2215 or PP_0582 or PP_2051

4. R00410 (Succinyl-CoA+Acetoacetate<=>Succinate+Acetoacetyl-CoA)
   Succinyl-CoA + Acetoacetate <=> Succinate + Acetoacetyl-CoA  (C 00001)
   Genes: PP_3122 or PP_3123

Subsystem: Synthesis and degradation of ketone bodies